One subsystem of eciCG875 (xueliang20/MPECMM), a genome-scale metabolic model of Corynebacterium glutamicum ATCC 13032: 72 reactions.
The model file names no subsystems; reactions are grouped by the subsystem or pathway that their identifiers have in BiGG, VMH, KEGG or MetaCyc, so a group may be only a fragment of its pathway.

reaction | equation | compartment | EC | gene rule | PMID
1,2 diacylglycerol transport via flipping (periplasm to cytoplasm, n-C12:0) | 1,2-Diacyl-sn-glycerol (didodecanoyl, n-C12:0) [extracellular space] → 1,2-Diacyl-sn-glycerol (didodecanoyl, n-C12:0) [cytosol] | several | - | - | -
1,2 diacylglycerol transport via flipping (periplasm to cytoplasm, n-C14:0) | 1,2-Diacyl-sn-glycerol (ditetradecanoyl, n-C14:0) [extracellular space] → 1,2-Diacyl-sn-glycerol (ditetradecanoyl, n-C14:0) [cytosol] | several | - | - | -
1,2 diacylglycerol transport via flipping (periplasm to cytoplasm, n-C16:1) | 1,2-Diacyl-sn-glycerol (dihexadec-9-enoyl, n-C16:1) [extracellular space] → 1,2-Diacyl-sn-glycerol (dihexadec-9-enoyl, n-C16:1) [cytosol] | several | - | - | -
1,2 diacylglycerol transport via flipping (periplasm to cytoplasm, n-C18:0) | 1,2-Diacyl-sn-glycerol (dioctadecanoyl, n-C18:0) [extracellular space] → 1,2-Diacyl-sn-glycerol (dioctadecanoyl, n-C18:0) [cytosol] | several | - | - | -
1,2 diacylglycerol transport via flipping (periplasm to cytoplasm, n-C18:1) | 1,2-Diacyl-sn-glycerol (dioctadec-11-enoyl, n-C18:1) [extracellular space] → 1,2-Diacyl-sn-glycerol (dioctadec-11-enoyl, n-C18:1) [cytosol] | several | - | - | -
2-Acyl-sn-glycero-3-phosphoethanolamine (n-C12:0) transporter via facilitated diffusion | 2-Acyl-sn-glycero-3-phosphoethanolamine (n-C12:0) [extracellular space] → 2-Acyl-sn-glycero-3-phosphoethanolamine (n-C12:0) [cytosol] | several | - | - | -
2-Acyl-sn-glycero-3-phosphoethanolamine (n-C14:1) transporter via facilitated diffusion | 2-Acyl-sn-glycero-3-phosphoethanolamine (n-C14:1) [extracellular space] → 2-Acyl-sn-glycero-3-phosphoethanolamine (n-C14:1) [cytosol] | several | - | - | -
2-Acyl-sn-glycero-3-phosphoethanolamine (n-C16:0) transporter via facilitated diffusion | 2-Acyl-sn-glycero-3-phosphoethanolamine (n-C16:0) [extracellular space] → 2-Acyl-sn-glycero-3-phosphoethanolamine (n-C16:0) [cytosol] | several | - | - | -
2-Acyl-sn-glycero-3-phosphoethanolamine (n-C16:1) transporter via facilitated diffusion | 2-Acyl-sn-glycero-3-phosphoethanolamine (n-C16:1) [extracellular space] → 2-Acyl-sn-glycero-3-phosphoethanolamine (n-C16:1) [cytosol] | several | - | - | -
2-Acyl-sn-glycero-3-phosphoethanolamine (n-C18:0) transporter via facilitated diffusion | 2-Acyl-sn-glycero-3-phosphoethanolamine (n-C18:0) [extracellular space] → 2-Acyl-sn-glycero-3-phosphoethanolamine (n-C18:0) [cytosol] | several | - | - | -
2-Acyl-sn-glycero-3-phosphoglycerol (n-C14:1) transporter via facilitated diffusion | 2-Acyl-sn-glycero-3-phosphoglycerol (n-C14:1) [extracellular space] → 2-Acyl-sn-glycero-3-phosphoglycerol (n-C14:1) [cytosol] | several | - | - | -
4 hydroxyphenylacetate transport in via proton symport periplasm | H+ [extracellular space] + 4-Hydroxyphenylacetate [extracellular space] → H+ [cytosol] + 4-Hydroxyphenylacetate [cytosol] | several | - | - | -
5-Dehydro-D-gluconate transport via proton symport, reversible | H+ [extracellular space] + 5-Dehydro-D-gluconate [extracellular space] → H+ [cytosol] + 5-Dehydro-D-gluconate [cytosol] | several | - | - | -
L-alanine transport in via proton symport | H+ [extracellular space] + L-Alanine [extracellular space] → H+ [cytosol] + L-Alanine [cytosol] | several | - | - | -
Butanesulfonate transport via ABC system | ATP [cytosol] + H2O [cytosol] + Butanesulfonate [extracellular space] → H+ [cytosol] + ADP [cytosol] + Phosphate [cytosol] + Butanesulfonate [cytosol] | several | - | - | -
Butyrate transport via proton symport, reversible | H+ [extracellular space] + Butyrate (n-C4:0) [extracellular space] → H+ [cytosol] + Butyrate (n-C4:0) [cytosol] | several | - | - | -
Butyrate transport via sodium symport | Sodium [extracellular space] + Butyrate (n-C4:0) [extracellular space] → Sodium [cytosol] + Butyrate (n-C4:0) [cytosol] | several | - | - | -
Benzoate transport in via proton symport | H+ [extracellular space] + Benzoate [extracellular space] → H+ [cytosol] + Benzoate [cytosol] | several | - | - | -
Calcium transport via ABC system | ATP [cytosol] + H2O [cytosol] + Calcium [extracellular space] → H+ [cytosol] + ADP [cytosol] + Phosphate [cytosol] + Calcium [cytosol] | several | 3.6.3, 3.6.3.8 | - | -
Choline transport via ABC system | ATP [cytosol] + H2O [cytosol] + Choline C5H14NO [extracellular space] → H+ [cytosol] + ADP [cytosol] + Phosphate [cytosol] + Choline C5H14NO [cytosol] | several | - | - | -
Choline transport via proton symport | H+ [extracellular space] + Choline C5H14NO [extracellular space] → H+ [cytosol] + Choline C5H14NO [cytosol] | several | - | - | -
D-arabinose transport via proton antiport | H+ [extracellular space] + D Arabinose C5H10O5 [cytosol] → H+ [cytosol] + D Arabinose C5H10O5 [extracellular space] | several | - | - | -
Ethanesulfonate transport via ABC system | ATP [cytosol] + H2O [cytosol] + Ethanesulfonate [extracellular space] → H+ [cytosol] + ADP [cytosol] + Phosphate [cytosol] + Ethanesulfonate [cytosol] | several | - | - | -
Iron (III) transport via ABC system (GTP) | H2O [cytosol] + GTP [cytosol] + Fe3+ [extracellular space] → H+ [cytosol] + Phosphate [cytosol] + Fe3+ [cytosol] + GDP [cytosol] | several | - | - | -
Enterochelin transport2 via ABC system periplasm | ATP [cytosol] + H2O [cytosol] + Enterochelin [cytosol] → H+ [cytosol] + ADP [cytosol] + Phosphate [cytosol] + Enterochelin [extracellular space] | several | - | - | -
Enterochelin transport (secretion) | H+ [extracellular space] + Enterochelin [cytosol] → H+ [cytosol] + Enterochelin [extracellular space] | several | - | - | -
D-fructose transport via PEP:Pyr PTS | Phosphoenolpyruvate [cytosol] + D-Fructose [extracellular space] → Pyruvate [cytosol] + D-Fructose 1-phosphate [cytosol] | several | - | - | -
D-galactose transport via ABC system | ATP [cytosol] + H2O [cytosol] + D-Galactose [extracellular space] → H+ [cytosol] + ADP [cytosol] + Phosphate [cytosol] + D-Galactose [cytosol] | several | 3.6.3.17 | - | -
L-glutamate transport via proton symport, reversible | H+ [extracellular space] + L-Glutamate [extracellular space] → H+ [cytosol] + L-Glutamate [cytosol] | several | - | - | -
Glycolate transport via proton symport, reversible | H+ [extracellular space] + Glycolate C2H3O3 [extracellular space] → H+ [cytosol] + Glycolate [cytosol] | several | - | - | -
Glycolate transport via sodium symport | Sodium [extracellular space] + Glycolate C2H3O3 [extracellular space] → Sodium [cytosol] + Glycolate [cytosol] | several | - | - | -
Glycine transport in via proton symport | H+ [extracellular space] + Glycine [extracellular space] → H+ [cytosol] + Glycine [cytosol] | several | - | - | -
Hexanoate transport via proton symport, reversible | H+ [extracellular space] + Hexanoate (n-C6:0) [extracellular space] → H+ [cytosol] + Hexanoate (n-C6:0) [cytosol] | several | - | - | -
Isocitrate transport in via proton symport | H+ [extracellular space] + Isocitrate [extracellular space] → H+ [cytosol] + Isocitrate [cytosol] | several | - | - | -
Isethionate transport via ABC system | ATP [cytosol] + H2O [cytosol] + Isethionic acid [extracellular space] → H+ [cytosol] + ADP [cytosol] + Phosphate [cytosol] + Isethionic acid [cytosol] | several | - | - | -
Lactose transport via proton aniport | H+ [extracellular space] + Lactose C12H22O11 [cytosol] → H+ [cytosol] + Lactose C12H22O11 [extracellular space] | several | - | - | -
Maltohexaose transport via ABC system | ATP [cytosol] + H2O [cytosol] + Maltohexaose [extracellular space] → H+ [cytosol] + ADP [cytosol] + Phosphate [cytosol] + Maltohexaose [cytosol] | several | - | - | -
Melibiose transport in via symport | H+ [extracellular space] + Melibiose C12H22O11 [extracellular space] → H+ [cytosol] + Melibiose C12H22O11 [cytosol] | several | - | - | -
Nitrate transport via ABC system | ATP [cytosol] + H2O [cytosol] + Nitrate [extracellular space] → H+ [cytosol] + ADP [cytosol] + Phosphate [cytosol] + Nitrate [cytosol] | several | 3.6.3.26 | - | -
Phenylacetic acid transport via sodium symport MSF | Sodium [extracellular space] + Phenylacetic acid [extracellular space] → Sodium [cytosol] + Phenylacetic acid [cytosol] | several | - | - | -
Phosphatidylethanolamine transport via ABC system (n-C12:0, periplasm) | ATP [cytosol] + H2O [cytosol] + Phosphatidylethanolamine (didodecanoyl, n-C12:0) [cytosol] → H+ [cytosol] + ADP [cytosol] + Phosphate [cytosol] + Phosphatidylethanolamine (didodecanoyl, n-C12:0) [extracellular space] | several | - | - | -
Phosphatidylethanolamine transport via ABC system (n-C14:0, periplasm) | ATP [cytosol] + H2O [cytosol] + Phosphatidylethanolamine (ditetradecanoyl, n-C14:0) [cytosol] → H+ [cytosol] + ADP [cytosol] + Phosphate [cytosol] + Phosphatidylethanolamine (ditetradecanoyl, n-C14:0) [extracellular space] | several | - | - | -
Phosphatidylethanolamine transport via ABC system (n-C14:1, periplasm) | ATP [cytosol] + H2O [cytosol] + Phosphatidylethanolamine (ditetradec-7-enoyl, n-C14:1) [cytosol] → H+ [cytosol] + ADP [cytosol] + Phosphate [cytosol] + Phosphatidylethanolamine (ditetradec-7-enoyl, n-C14:1) [extracellular space] | several | - | - | -
Phosphatidylethanolamine transport via ABC system (n-C16:0, periplasm) | ATP [cytosol] + H2O [cytosol] + Phosphatidylethanolamine (dihexadecanoyl, n-C16:0) [cytosol] → H+ [cytosol] + ADP [cytosol] + Phosphate [cytosol] + Phosphatidylethanolamine (dihexadecanoyl, n-C16:0) [extracellular space] | several | - | - | -
Phosphatidylethanolamine transport via ABC system (n-C16:1, periplasm) | ATP [cytosol] + H2O [cytosol] + Phosphatidylethanolamine (dihexadec-9enoyl, n-C16:1) [cytosol] → H+ [cytosol] + ADP [cytosol] + Phosphate [cytosol] + Phosphatidylethanolamine (dihexadec-9enoyl, n-C16:1) [extracellular space] | several | - | - | -
Phosphatidylethanolamine transport via ABC system (n-C18:0, periplasm) | ATP [cytosol] + H2O [cytosol] + Phosphatidylethanolamine (dioctadecanoyl, n-C18:0) [cytosol] → H+ [cytosol] + ADP [cytosol] + Phosphate [cytosol] + Phosphatidylethanolamine (dioctadecanoyl, n-C18:0) [extracellular space] | several | - | - | -
Phosphatidylglycerol transport via ABC system (n-C12:0, periplasm) | ATP [cytosol] + H2O [cytosol] + Phosphatidylglycerol (didodecanoyl, n-C12:0) [cytosol] → H+ [cytosol] + ADP [cytosol] + Phosphate [cytosol] + Phosphatidylglycerol (didodecanoyl, n-C12:0) [extracellular space] | several | - | - | -
Phosphatidylglycerol transport via ABC system (n-C14:0, periplasm) | ATP [cytosol] + H2O [cytosol] + Phosphatidylglycerol (ditetradecanoyl, n-C14:0) [cytosol] → H+ [cytosol] + ADP [cytosol] + Phosphate [cytosol] + Phosphatidylglycerol (ditetradecanoyl, n-C14:0) [extracellular space] | several | - | - | -
Phosphatidylglycerol transport via ABC system (n-C14:1, periplasm) | ATP [cytosol] + H2O [cytosol] + Phosphatidylglycerol (ditetradec-7-enoyl, n-C14:1) [cytosol] → H+ [cytosol] + ADP [cytosol] + Phosphate [cytosol] + Phosphatidylglycerol (ditetradec-7-enoyl, n-C14:1) [extracellular space] | several | - | - | -
Phosphatidylglycerol transport via ABC system (n-C16:0, periplasm) | ATP [cytosol] + H2O [cytosol] + Phosphatidylglycerol (dihexadecanoyl, n-C16:0) [cytosol] → H+ [cytosol] + ADP [cytosol] + Phosphate [cytosol] + Phosphatidylglycerol (dihexadecanoyl, n-C16:0) [extracellular space] | several | - | - | -
Phosphatidylglycerol transport via ABC system (n-C16:1, periplasm) | ATP [cytosol] + H2O [cytosol] + Phosphatidylglycerol (dihexadec-9-enoyl, n-C16:1) [cytosol] → H+ [cytosol] + ADP [cytosol] + Phosphate [cytosol] + Phosphatidylglycerol (dihexadec-9-enoyl, n-C16:1) [extracellular space] | several | - | - | -
Phosphatidylglycerol transport via ABC system (n-C18:0, periplasm) | ATP [cytosol] + H2O [cytosol] + Phosphatidylglycerol (dioctadecanoyl, n-C18:0) [cytosol] → H+ [cytosol] + ADP [cytosol] + Phosphate [cytosol] + Phosphatidylglycerol (dioctadecanoyl, n-C18:0) [extracellular space] | several | - | - | -
Phosphatidylglycerol transport via ABC system (n-C18:1, periplasm) | ATP [cytosol] + H2O [cytosol] + Phosphatidylglycerol (dioctadec-11-enoyl, n-C18:1) [cytosol] → H+ [cytosol] + ADP [cytosol] + Phosphate [cytosol] + Phosphatidylglycerol (dioctadec-11-enoyl, n-C18:1) [extracellular space] | several | - | - | -
Phenol transport in via proton symport | H+ [extracellular space] + Phenol [extracellular space] → H+ [cytosol] + Phenol [cytosol] | several | - | - | -
H+/Propionate symporter | H+ [extracellular space] + Propionate (n-C3:0) [extracellular space] → H+ [cytosol] + Propionate (n-C3:0) [cytosol] | several | - | - | -
Putrescine transport via ABC system | ATP [cytosol] + H2O [cytosol] + Putrescine [extracellular space] → H+ [cytosol] + ADP [cytosol] + Phosphate [cytosol] + Putrescine [cytosol] | several | 3.6.3.31 | - | -
Sulfite transport via ABC system | ATP [cytosol] + H2O [cytosol] + Sulfite [extracellular space] → H+ [cytosol] + ADP [cytosol] + Phosphate [cytosol] + Sulfite [cytosol] | several | - | - | -
Sulfoacetate transport via ABC system | ATP [cytosol] + H2O [cytosol] + Sulfoacetate [extracellular space] → H+ [cytosol] + ADP [cytosol] + Phosphate [cytosol] + Sulfoacetate [cytosol] | several | - | - | -
Vanillateproton symport transport | H+ [extracellular space] + Vanillate [extracellular space] → H+ [cytosol] + Vanillate [cytosol] | several | - | - | -
N-Acetyl-D-glucosamine transport via PEP:Pyr PTS | Phosphoenolpyruvate [cytosol] + N-Acetyl-D-glucosamine [extracellular space] + 1.74899e-05 prot_Q8NLB2 → Pyruvate [cytosol] + N-Acetyl-D-glucosamine 6-phosphate [cytosol] | several | - | - | -
L-arabinose transport via ABC system | ATP [cytosol] + H2O [cytosol] + L-Arabinose [extracellular space] + 0.000141276 prot_Q8NTL8 → H+ [cytosol] + ADP [cytosol] + Phosphate [cytosol] + L-Arabinose [cytosol] | several | 3.6.3.17 | - | -
Arbutin transport via PEP:Pyr PTS | Phosphoenolpyruvate [cytosol] + Arbutin [extracellular space] + 1.08088e-05 prot_Q8NMU4 → Pyruvate [cytosol] + Arbutin 6-phosphate [cytosol] | several | - | - | -
D-glucose transport via PEP:Pyr PTS | Phosphoenolpyruvate [cytosol] + D-Glucose [extracellular space] + 1.74899e-05 prot_Q8NLB2 → Pyruvate [cytosol] + D-Glucose 6-phosphate [cytosol] | several | - | - | -
Mannitol transport via PEP:Pyr PTS | Phosphoenolpyruvate [cytosol] + D-Mannitol [extracellular space] + 1.74899e-05 prot_Q8NLB2 → Pyruvate [cytosol] + D-Mannitol 1-phosphate [cytosol] | several | - | - | -
D-sorbitol transport via PEP:Pyr PTS | Phosphoenolpyruvate [cytosol] + D-Sorbitol [extracellular space] + 1.74899e-05 prot_Q8NLB2 → Pyruvate [cytosol] + D-Sorbitol 6-phosphate [cytosol] | several | - | - | -
L-xylulose transport in via proton symport | H+ [extracellular space] + L-Xylulose [extracellular space] + 9.16003e-05 prot_Q8NU35 → H+ [cytosol] + L-Xylulose [cytosol] | several | - | - | -
L-ascorbate transport via PEP:Pyr PTS | Phosphoenolpyruvate [cytosol] + L-Ascorbate [extracellular space] + 0.000108047 prot_Q8NLB1 → Pyruvate [cytosol] + L-ascorbate-6-phosphate [cytosol] | several | - | - | -
Sucrose transport via PEP:Pyr | Phosphoenolpyruvate [cytosol] + Sucrose [extracellular space] + 0.000112648 prot_Q8NMD6 → Pyruvate [cytosol] + Sucrose 6-phosphate [cytosol] | several | - | - | -
L-ascorbate transport via PEP:Pyr PTS | Phosphoenolpyruvate [cytosol] + L-Ascorbate [extracellular space] + 1.08088e-05 prot_Q8NMU4 → Pyruvate [cytosol] + L-ascorbate-6-phosphate [cytosol] | several | - | - | -
Sucrose transport via PEP:Pyr | Phosphoenolpyruvate [cytosol] + Sucrose [extracellular space] + 1.74899e-05 prot_Q8NLB2 → Pyruvate [cytosol] + Sucrose 6-phosphate [cytosol] | several | - | - | -
Iron (II) transport via ABC system (GTP) | H2O [cytosol] + GTP [cytosol] + Fe2+ [extracellular space] → H+ [cytosol] + Phosphate [cytosol] + Fe2+ [cytosol] + GDP [cytosol] | several | - | - | -
Iron(II) transport out via antiport | H+ [extracellular space] + Fe2+ [cytosol] + potassium [extracellular space] → H+ [cytosol] + potassium [cytosol] + Fe2+ [extracellular space] | several | - | - | -

Subsystem: Transport, Inner Membrane